One subsystem of Mycobacterium tuberculosis H37Rv (matthiaskoenig/cy3sbml), a genome-scale metabolic model of Mycobacterium tuberculosis H37Rv: 8 reactions.
The model file names no subsystems; reactions are grouped by the subsystem or pathway that their identifiers have in BiGG, VMH, KEGG or MetaCyc, so a group may be only a fragment of its pathway.

reaction | equation | compartment | EC | gene rule | PMID
R sulfite - reductase-NADPH2 | 3 H2O + Hydrogen sulfide + 3 NADP+ <=> Sulfite + 3 NADPH + 5 H+ | cytosol | 1.8.1.2 | - | -
phosphoadenylyl-sulfate reductase (thioredoxin) | 3'-Phosphoadenylyl sulfate + Reduced thioredoxin <=> Sulfite + 2 H+ + Oxidized thioredoxin + Adenosine 3',5'-bisphosphate | cytosol | 1.8.4.8 | - | -
3',5'-bisphosphate nucleotidase | H2O + Adenosine 3',5'-bisphosphate => Phosphate + AMP | cytosol | 3.1.3.7, 3.1.3.97 | - | -
serine O-acetyltransferase | Acetyl-CoA + L-Serine <=> O-Acetyl-L-serine + CoA | cytosol | 2.3.1.30 | - | -
cysteine synthase | Hydrogen sulfide + O-Acetyl-L-serine => Acetate + H+ + L-Cysteine | cytosol | 2.5.1.47, 2.5.1.65 | - | -
Sulfate adenyltransferase | H2O + Sulfate + ATP + GTP => Diphosphate + Phosphate + GDP + Adenosine 5'-phosphosulfate | cytosol | 2.7.7.4 | - | -
adenylyl-sulfate kinase | ATP + Adenosine 5'-phosphosulfate => 3'-Phosphoadenylyl sulfate + H+ + ADP | cytosol | 2.7.1.25 | - | -
alanyl aminopeptidase (cys-gly) | H2O + Cys-Gly => L-Cysteine + Glycine | cytosol | 3.4.11.1, 3.4.11.2, 3.4.11.23 | - | -

Subsystem: Cysteine Metabolism